Cardiolipin Biosynthesis CL(18:1(9Z)/22:5(7Z,10Z,13Z,16Z,19Z)/22:5(7Z,10Z,13Z,16Z,19Z)/18:1(11Z)) (SMP0029225, PW030102)

Organism: Homo sapiens
Category: Metabolic

Description:
Cardiolipin (CL) is an important component of the inner mitochondrial membrane where it constitutes about 20% of the total lipid composition. It is essential for the optimal function of numerous enzymes that are involved in mitochondrial energy metabolism. (Wikipedia) Cardiolipin biosynthesis occurs mainly in the mitochondria, but there also exists an alternative synthesis route for CDP-diacylglycerol that takes place in the endoplasmic reticulum. This second route may supplement this pathway. All membrane-localized enzymes are coloured dark green in the image. First, dihydroxyacetone phosphate (or glycerone phosphate) from glycolysis is used by the cytosolic enzyme glycerol-3-phosphate dehydrogenase [NAD(+)] to synthesize sn-glycerol 3-phosphate. Second, the mitochondrial outer membrane enzyme glycerol-3-phosphate acyltransferase esterifies an acyl-group to the sn-1 position of sn-glycerol 3-phosphate to form 1-acyl-sn-glycerol 3-phosphate (lysophosphatidic acid or LPA). Third, the enzyme 1-acyl-sn-glycerol-3-phosphate acyltransferase converts LPA into phosphatidic acid (PA or 1,2-diacyl-sn-glycerol 3-phosphate) by esterifying an acyl-group to the sn-2 position of the glycerol backbone. PA is then transferred to the inner mitochondrial membrane to continue cardiolipin synthesis. Fourth, magnesium-dependent phosphatidate cytidylyltransferase catalyzes the conversion of PA into CDP-diacylglycerol. Fifth, CDP-diacylglycerol--glycerol-3-phosphate 3-phosphatidyltransferase synthesizes phosphatidylglycerophosphate (PGP). Sixth, phosphatidylglycerophosphatase and protein-tyrosine phosphatase dephosphorylates PGP to form phosphatidylglycerol (PG). Last, cardiolipin synthase catalyzes the synthesis of cardiolipin by transferring a phosphatidyl group from a second CDP-diacylglycerol to PG. It requires a divalent metal cation cofactor.

Steps:
1. NADH + Dihydroxyacetone phosphate + Hydrogen Ion => NAD + Glycerol 3-phosphate; enzyme: Glycerol-3-phosphate dehydrogenase [NAD(+)], cytoplasmic (GPD1)
2. Oleoyl-CoA + Glycerol 3-phosphate => Coenzyme A + LPA(18:1(9Z)/0:0); enzyme: Glycerol-3-phosphate acyltransferase 1, mitochondrial (GPAM)
3. Clupanodonoyl-CoA + LPA(18:1(9Z)/0:0) => Coenzyme A + PA(18:1(9Z)/22:5(7Z,10Z,13Z,16Z,19Z)); enzyme: 1-acyl-sn-glycerol-3-phosphate acyltransferase epsilon (AGPAT5)
4. Cytidine triphosphate + PA(18:1(9Z)/22:5(7Z,10Z,13Z,16Z,19Z)) => CDP-DG(18:1(9Z)/22:5(7Z,10Z,13Z,16Z,19Z)) + Pyrophosphate; enzyme: Phosphatidate cytidylyltransferase 2 (CDS2); EC 2.7.7.41
5. CDP-DG(18:1(9Z)/22:5(7Z,10Z,13Z,16Z,19Z)) + Glycerol 3-phosphate => Cytidine monophosphate + PGP(18:1(9Z)/22:5(7Z,10Z,13Z,16Z,19Z)); enzyme: CDP-diacylglycerol--glycerol-3-phosphate 3-phosphatidyltransferase, mitochondrial (PGS1); EC 2.7.8.5
6. Water + PGP(18:1(9Z)/22:5(7Z,10Z,13Z,16Z,19Z)) => PG(18:1(9Z)/22:5(7Z,10Z,13Z,16Z,19Z)) + Phosphate; enzyme: Phosphatidylglycerophosphatase and protein-tyrosine phosphatase 1 (PTPMT1)
7. CDP-DG(22:5(7Z,10Z,13Z,16Z,19Z)/18:1(11Z)) + PG(18:1(9Z)/22:5(7Z,10Z,13Z,16Z,19Z)) => Cytidine monophosphate + CL(18:1(9Z)/22:5(7Z,10Z,13Z,16Z,19Z)/22:5(7Z,10Z,13Z,16Z,19Z)/18:1(11Z)); enzyme: Cardiolipin synthase (CRLS1)

Linked pathways:
Glycolysis via Dihydroxyacetone phosphate

Proteins:
Phosphatidate cytidylyltransferase 2 (CDS2, O95674); Cardiolipin synthase (CRLS1, Q9UJA2); CDP-diacylglycerol--glycerol-3-phosphate 3-phosphatidyltransferase, mitochondrial (PGS1, Q32NB8); Glycerol-3-phosphate acyltransferase 1, mitochondrial (GPAM, Q9HCL2); Glycerol-3-phosphate dehydrogenase [NAD(+)], cytoplasmic (GPD1, P21695); Phosphatidylglycerophosphatase and protein-tyrosine phosphatase 1 (PTPMT1, Q8WUK0); 1-acyl-sn-glycerol-3-phosphate acyltransferase epsilon (AGPAT5, Q9NUQ2)

Metabolites:
CDP-DG(18:1(9Z)/22:5(7Z,10Z,13Z,16Z,19Z)); CDP-DG(22:5(7Z,10Z,13Z,16Z,19Z)/18:1(11Z)); CL(18:1(9Z)/22:5(7Z,10Z,13Z,16Z,19Z)/22:5(7Z,10Z,13Z,16Z,19Z)/18:1(11Z)); Clupanodonoyl-CoA; Coenzyme A; Cytidine monophosphate; Cytidine triphosphate; Dihydroxyacetone phosphate; Glycerol 3-phosphate; Hydrogen Ion; LPA(18:1(9Z)/0:0); NAD; NADH; Oleoyl-CoA; PA(18:1(9Z)/22:5(7Z,10Z,13Z,16Z,19Z)); PG(18:1(9Z)/22:5(7Z,10Z,13Z,16Z,19Z)); PGP(18:1(9Z)/22:5(7Z,10Z,13Z,16Z,19Z)); Phosphate; Pyrophosphate; Water

References:
PMID 16678169, PMID 21173190, PMID 22409430, PMID 18238778, PMID 16460752, PMID 24549054, PMID 7772607, PMID 14702039, PMID 17974005